SRR9206104.asm1 (Gibbons-Lab/2021_microbiome_course_data): Glycolysis / Gluconeogenesis
Organism: an organism or community that the file does not name
28 reactions and 44 genes.
The model file names no subsystems; reactions are grouped by the subsystem or pathway that their identifiers have in BiGG, VMH, KEGG or MetaCyc, so a group may be only a fragment of its pathway.

1. Alcohol dehydrogenase (ethanol, NADP) (ALCD2y), EC 1.1.1.1, 1.1.1.184, 1.1.1.2, 1.1.1.21, 1.1.1.71
   Ethanol + NADP+ <-> Acetaldehyde + H+ + NADPH  (cytosol)
   Genes: k141_1085_238 or k141_540_128 or k141_824_91

2. Enolase (ENO), EC 4.2.1.11
   D-Glycerate 2-phosphate <-> H2O + Phosphoenolpyruvate  (cytosol)
   Genes: k141_348_8

3. Pyruvate kinase (PYK), EC 2.7.1.40
   ADP + H+ + Phosphoenolpyruvate -> ATP + Pyruvate  (cytosol)
   Genes: k141_849_144 or k141_852_204

4. L-lactate dehydrogenase (LDH_L), EC 1.1.1.27
   L-Lactate + NAD+ <-> H+ + NADH + Pyruvate  (cytosol)
   Genes: k141_473_11

5. Pyruvate dehydrogenase (PDH), EC 1.2.1.51, 1.2.4.1, 1.8.1.4, 2.3.1.12
   CoA + NAD+ + Pyruvate -> Acetyl-CoA + CO2 + NADH  (cytosol)
   Genes: k141_325_80 or k141_747_82 or (k141_325_80 and k141_747_81) or (k141_325_80 and k141_747_82) or (k141_747_82 and k141_747_84) or (k141_325_80 and k141_747_81 and k141_747_82) or (k141_466_37 and k141_747_81 and k141_747_82) or (k141_747_81 and k141_747_82 and k141_747_84)

6. Pyruvate-ferredoxin oxidoreductase (POR_syn), EC 1.2.7.1, 1.2.7.11
   CoA + 2 Oxidized ferredoxin + Pyruvate -> Acetyl-CoA + CO2 + 2 Reduced ferredoxin + H+  (cytosol)
   Genes: k141_850_13 or (k141_747_65 and k141_747_67 and k141_747_68 and k141_850_13)

7. Glucose-1-phosphatase (G1PP), EC 3.1.3.10
   D-Glucose 1-phosphate + H2O -> D-Glucose + Phosphate  (cytosol)
   Genes: k141_852_190

8. Aldose 1-epimerase (glucose) (GALM1)
   D-Glucose (glc__bD_c) <-> D-Glucose (glc__D_c)  (cytosol)
   Genes: k141_477_53

9. Hexokinase (D-glucose:ATP) (HEX1), EC 2.7.1.1, 2.7.1.2
   ATP + D-Glucose -> ADP + D-Glucose 6-phosphate + H+  (cytosol)
   Genes: k141_1085_630 or k141_603_79 or k141_747_6

10. Glucose-6-phosphate phosphatase (G6PP), EC 3.1.3.58, 3.1.3.9
   D-Glucose 6-phosphate + H2O -> D-Glucose + Phosphate  (cytosol)
   Genes: k141_824_113

11. Glucose-6-phosphate isomerase (PGI), EC 5.3.1.9
   D-Glucose 6-phosphate <-> D-Fructose 6-phosphate  (cytosol)
   Genes: k141_1084_318

12. Fructose 6-phosphate aldolase (F6PA), EC 4.1.2
   D-Fructose 6-phosphate <-> Dihydroxyacetone + Glyceraldehyde 3-phosphate  (cytosol)
   Genes: k141_850_97

13. Fructose-bisphosphate aldolase (FBA), EC 4.1.2.13
   D-Fructose 1,6-bisphosphate <-> Dihydroxyacetone phosphate + Glyceraldehyde 3-phosphate  (cytosol)
   Genes: k141_850_42 or k141_850_89

14. Triose-phosphate isomerase (TPI), EC 5.3.1.1
   Dihydroxyacetone phosphate <-> Glyceraldehyde 3-phosphate  (cytosol)
   Genes: k141_268_28 or k141_850_72

15. Glyceraldehyde-3-phosphate dehydrogenase (GAPD), EC 1.2.1.12, 1.2.1.59
   Glyceraldehyde 3-phosphate + NAD+ + Phosphate <-> 3-Phospho-D-glyceroyl phosphate + H+ + NADH  (cytosol)
   Genes: k141_579_15

16. Phosphoglycerate kinase (PGK), EC 2.7.2.3
   3-Phospho-D-glycerate + ATP <-> 3-Phospho-D-glyceroyl phosphate + ADP  (cytosol)
   Genes: k141_850_72

17. Glucose 6 phosphate isomerase (G6PI3), EC 5.3.1.9
   Beta D glucose 6 phosphate <-> D-Fructose 6-phosphate  (cytosol)
   Genes: k141_1084_318

18. Phosphofructokinase (PFK), EC 2.7.1.11
   ATP + D-Fructose 6-phosphate -> ADP + D-Fructose 1,6-bisphosphate + H+  (cytosol)
   Genes: k141_1084_256 or k141_850_284 or k141_852_202

19. Fructose-bisphosphatase (FBP), EC 3.1.3.11
   D-Fructose 1,6-bisphosphate + H2O -> D-Fructose 6-phosphate + Phosphate  (cytosol)
   Genes: k141_477_57 or k141_580_56 or k141_747_48 or k141_852_190

20. Glucose-6-phosphateisomerase,glycosome (PGI1c)
   Alpha-D-glucose 6 phosphate <-> D-Fructose 6-phosphate  (cytosol)
   Genes: k141_1084_318

21. Glycine-cleavage complex (GCCc), EC 1.8.1.4
   Dihydrolipolprotein H2S2X + NAD+ -> H+ + Lipoylprotein S2X + NADH  (cytosol)
   Genes: k141_325_80 or k141_466_37 or (k141_325_80 and k141_747_84) or (k141_1085_209 and k141_477_29 and k141_747_84)

22. Glucose-1-phosphate adenylyltransferase (GLGC), EC 2.7.7.27
   ATP + D-Glucose 1-phosphate + H+ -> ADPglucose + Diphosphate  (cytosol)
   Genes: k141_466_86

23. Glucokinase/hexokinase (glc-A) (GLUKA_1)
   ATP + Alpha D-glucose -> ADP + Alpha-D-glucose 6 phosphate + H+  (cytosol)
   Genes: k141_747_6

24. Phosphoglucomutase (PGCM), EC 5.4.2.2, 5.4.2.5
   D-Glucose 1-phosphate <-> Alpha-D-glucose 6 phosphate  (cytosol)
   Genes: k141_466_48

25. Phosphoenolpyruvate carboxykinase (GTP) (PEPCK_re), EC 4.1.1.32
   GTP + Oxaloacetate -> CO2 + GDP + Phosphoenolpyruvate  (cytosol)
   Genes: k141_849_114

26. Phosphoglycerate mutase (PGM), EC 5.4.2.1, 5.4.2.11, 5.4.2.12
   D-Glycerate 2-phosphate <-> 3-Phospho-D-glycerate  (cytosol)
   Genes: k141_603_127 or k141_850_88 or k141_852_263

27. 1,4-alpha-glucan branching enzyme (glycogen -> bglycogen) (GLBRAN2), EC 2.4.1.18
   Glycogen C6H10O5 -> Branching glycogen  (cytosol)
   Genes: k141_1085_404

28. Glycogen debranching enzyme (bglycogen -> glycogen) (GLDBRAN2), EC 2.4.1.18
   Branching glycogen -> Glycogen C6H10O5  (cytosol)
   Genes: k141_1085_404